Valine, leucine and isoleucine degradation in an organism or community that the file does not name
Subsystem of gapfilled_cpd00149_c0 (C-CoMP-STC/GEM-mit1002), a genome-scale metabolic model of an organism or community that the file does not name. It holds 23 reactions and 19 genes.
The model file names no subsystems; reactions are grouped by the subsystem or pathway that their identifiers have in BiGG, VMH, KEGG or MetaCyc, so a group may be only a fragment of its pathway.

- NAD + 2-methyl-3-hydroxy-butyryl-CoA ⇌ NADH + H+ + 2-Methylacetoacetyl-CoA in the cytosol. (2S,3S)-3-hydroxy-2-methylbutanoyl-CoA:NAD+ oxidoreductase (EC 1.1.1.178, 1.1.1.35), encoded by 1681 or 1248 or 555.
- Acetyl-CoA + Propionyl-CoA ⇌ CoA + 2-Methylacetoacetyl-CoA in the cytosol. acetyl-CoA:propanoyl-CoA 2-C-acetyltransferase (EC 2.3.1.16, 2.3.1.9), encoded by 1682 or 554 or 1247.
- Dihydrolipoamide + Isobutyryl-CoA ⇌ CoA + S-(2-Methylpropionyl)-dihydrolipoamide in the cytosol. 2-methylpropanoyl-CoA:enzyme N6-(dihydrolipoyl)lysine S-(2-methylpropanoyl)transferase (EC 2.3.1.168), encoded by 1935.
- Lipoamide + 2-Methyl-1-hydroxypropyl-TPP ⇌ TPP + S-(2-Methylpropionyl)-dihydrolipoamide in the cytosol. rxn07431 (EC 1.2.4.4), encoded by 1934 and 1933.
- TPP + H+ + 3MOP → CO2 + 2-Methyl-1-hydroxybutyl-TPP in the cytosol. rxn07434 (EC 1.2.4.4), encoded by 1934 and 1933.
- Lipoamide + 2-Methyl-1-hydroxybutyl-TPP ⇌ TPP + S-(2-Methylbutanoyl)-dihydrolipoamide-E in the cytosol. rxn07435 (EC 1.2.4.4), encoded by 1934 and 1933.
- Lipoamide + 3-Methyl-1-hydroxybutyl-TPP ⇌ TPP + S-(3-Methylbutanoyl)-dihydrolipoamide-E in the cytosol. rxn07433 (EC 1.2.4.4), encoded by 1934 and 1933.
- TPP + H+ + 3-Methyl-2-oxobutanoate → CO2 + 2-Methyl-1-hydroxypropyl-TPP in the cytosol. rxn07430 (EC 1.2.4.4), encoded by 1934 and 1933.
- TPP + H+ + 4MOP → CO2 + 3-Methyl-1-hydroxybutyl-TPP in the cytosol. rxn07432 (EC 1.2.4.4), encoded by 1934 and 1933.
- Dihydrolipoamide + Isovaleryl-CoA ⇌ CoA + S-(3-Methylbutanoyl)-dihydrolipoamide-E in the cytosol. 3-methylbutanoyl-CoA:enzyme N6-(dihydrolipoyl)lysine S-(3-methylbutanoyl)transferase (EC 2.3.1.168), encoded by 1935.
- Dihydrolipoamide + 2-Methylbutyryl-CoA ⇌ CoA + S-(2-Methylbutanoyl)-dihydrolipoamide-E in the cytosol. (S)-2-methylbutanoyl-CoA:enzyme N6-(dihydrolipoyl)lysine S-(2-methylbutanoyl)transferase (EC 2.3.1.168), encoded by 1935.
- HMG-CoA ⇌ H2O + 3-Methylglutaconyl-CoA in the cytosol. (S)-3-Hydroxy-3-methylglutaryl-CoA hydro-lyase (trans-3-methylglutaconyl-CoA-forming) (EC 4.2.1.18), encoded by 1603.
- 2-Oxoglutarate + L-Isoleucine ⇌ L-Glutamate + 3MOP in the cytosol. L-Isoleucine:2-oxoglutarate aminotransferase (EC 2.6.1.42), encoded by 359.
- 2-Oxoglutarate + L-Valine ⇌ L-Glutamate + 3-Methyl-2-oxobutanoate in the cytosol. L-Valine:2-oxoglutarate aminotransferase (EC 2.6.1.42, 2.6.1.6), encoded by 359.
- 2-Oxoglutarate + L-Leucine ⇌ L-Glutamate + 4MOP in the cytosol. L-Leucine:2-oxoglutarate aminotransferase (EC 2.6.1.42, 2.6.1.6, 2.6.1.67), encoded by 359.
- H2O + NAD + L-Leucine ⇌ NADH + NH3 + H+ + 4MOP in the cytosol. L-leucine:NAD+ oxidoreductase(deaminating) (EC 1.4.1.9), encoded by 1120.
- H2O + NAD + L-Valine ⇌ NADH + NH3 + H+ + 3-Methyl-2-oxobutanoate in the cytosol. L-Valine:NAD+ oxidoreductase(deaminating) (EC 1.4.1.-, 1.4.1.23, 1.4.1.9), encoded by 1120.
- H2O + Methacrylyl-CoA ⇌ (S)-3-Hydroxyisobutyryl-CoA in the cytosol. (S)-3-Hydroxyisobutyryl-CoA hydro-lyase (EC 4.2.1.17), encoded by 1273 or 555 or 2174 or 1681 or 1248 or 2481.
- H2O + (S)-3-Hydroxyisobutyryl-CoA → CoA + H+ + 3-Hydroxyisobutyrate in the cytosol. (S)-3-Hydroxyisobutyryl-CoA hydrolase (EC 3.1.2.4), encoded by 1900.
- 2-methyl-3-hydroxy-butyryl-CoA ⇌ H2O + Tiglyl-CoA in the cytosol. (2S,3S)-3-Hydroxy-2-methylbutanoyl-CoA hydro-liase (EC 4.2.1.17), encoded by 1273 or 555 or 2174 or 1681 or 1248 or 2481.
- FADH2 + Dimethylacryloyl-CoA → FAD + H+ + Isovaleryl-CoA in the cytosol. 3-Methylbutanoyl-CoA:(acceptor) 2,3-oxidoreductase (EC 1.3.8.4, 1.3.99.10, 1.3.99.3), encoded by 1605.
- ATP + H2CO3 + Dimethylacryloyl-CoA → ADP + Phosphate + H+ + 3-Methylglutaconyl-CoA in the cytosol. 3-Methylcrotonoyl-CoA:carbon-dioxide ligase (ADP-forming) (EC 6.4.1.4), encoded by 1604 or 1602.
- ATP + Propionyl-CoA + H2CO3 → ADP + Phosphate + H+ + D-methylmalonyl-CoA in the cytosol. Propanoyl-CoA:carbon-dioxide ligase (ADP-forming) (EC 6.4.1.3), no gene assigned.

Genes: 1934, 1933, 1900, 1681, 1248, 555, 1935, 1603, 359, 1120, 1273, 2174, 2481, 1605, 1604, 1602, 1682, 554, 1247